4-oxopentanoate degradation in an organism or community that the file does not name
Subsystem of Rectum.out.p_ctg.gfa.seq.fa.len.circular.fa.179 (ParkinsonLab/ChickenGIT_modeling), a genome-scale metabolic model of an organism or community that the file does not name. It holds 10 reactions and 1 gene.

- ATP + CoA + Butyrate => PPi + H+ + AMP + Butyryl-CoA in the cytosol. Butanoate:CoA ligase (AMP-forming) (EC 6.2.1.3), no gene assigned.
- NADP + (R)-3-Hydroxyacyl-CoA <=> H+ + NADPH + 3-Oxoacyl-CoA in the cytosol. (3R)-3-Hydroxyacyl-CoA:NADP+ oxidoreductase (EC 1.1.1.36), encoded by Rectum_out_p_ctg_gfa_seq_fa_len_circular_32151_31408.
- NAD + M_3_Hydroxybutyryl_CoA <=> 2 H+ + NADH + Acetoacetyl-CoA in the cytosol. 3_Hydroxybutyryl_CoA_reductase (EC 1.1.1.36), encoded by Rectum_out_p_ctg_gfa_seq_fa_len_circular_32151_31408.
- H+ + NADPH + Acetoacetyl-CoA => NADP + (R)-3-Hydroxybutanoyl-CoA in the cytosol. (R)-3-Hydroxybutanoyl-CoA:NADP+ oxidoreductase (EC 1.1.1.36), encoded by Rectum_out_p_ctg_gfa_seq_fa_len_circular_32151_31408.
- 2 H+ + NADPH + Acetoacetyl-CoA => NADP + 3-Hydroxybutanoyl-CoA in the cytosol. (S)-3-Hydroxybutanoyl-CoA:NADP+ oxidoreductase (EC 1.1.1.36), encoded by Rectum_out_p_ctg_gfa_seq_fa_len_circular_32151_31408.
- H+ + NADPH + 3-Oxodecanoyl-CoA <=> NADP + (R)-Hydroxydecanoyl-CoA in the cytosol. (3R)-3-Hydroxyacyl-CoA:NADP+ oxidoreductase (EC 1.1.1.36), encoded by Rectum_out_p_ctg_gfa_seq_fa_len_circular_32151_31408.
- H+ + NADPH + 3-Oxododecanoyl-CoA <=> NADP + (R)-3-Hydroxydodecanoyl-CoA in the cytosol. (R)-Hydroxyacyl-CoA:NADP oxidoreductase (EC 1.1.1.36), encoded by Rectum_out_p_ctg_gfa_seq_fa_len_circular_32151_31408.
- H+ + NADPH + 3-Oxotetradecanoyl-CoA <=> NADP + (R)-3-hydroxytetradecanoyl-coa in the cytosol. (3R)-3-Hydroxyacyl-CoA:NADP+ oxidoreductase (EC 1.1.1.36), encoded by Rectum_out_p_ctg_gfa_seq_fa_len_circular_32151_31408.
- H+ + NADPH + 3-Oxohexanoyl-CoA <=> NADP + (R)-Hydroxyhexanoyl-CoA in the cytosol. (3R)-3-Hydroxyacyl-CoA:NADP+ oxidoreductase (EC 1.1.1.36), encoded by Rectum_out_p_ctg_gfa_seq_fa_len_circular_32151_31408.
- H+ + NADPH + 3-Oxooctanoyl-CoA <=> NADP + (R)-Hydroxyoctanoyl-CoA in the cytosol. (3R)-3-Hydroxyacyl-CoA:NADP+ oxidoreductase (EC 1.1.1.36), encoded by Rectum_out_p_ctg_gfa_seq_fa_len_circular_32151_31408.